One subsystem of AGORA2 Escherichia coli H299, a genome-scale metabolic model of Escherichia coli H299, version 2.01: 16 reactions and 22 genes.

- D-ribulose 5-phosphate(2-) => 3,4-dihydroxy-2-butanone 4-phosphate + Formate + H+ in the cytosol. 3,4-Dihydroxy-2-butanone-4-phosphate synthase (EC 4.1.99.12), encoded by 656393.3.4097_6.peg. MetaNetX MNXR26412.
- 4-(1-D-Ribitylamino)-5-aminouracil + 3,4-dihydroxy-2-butanone 4-phosphate => 6,7-Dimethyl-8-(1-D-ribityl)lumazine + 2 H2O + phosphate in the cytosol. riboflavin synthase (EC 2.5.1.9), encoded by 656393.3.1064_8.peg. MetaNetX MNXR82301.
- 2 6,7-Dimethyl-8-(1-D-ribityl)lumazine => 4-(1-D-Ribitylamino)-5-aminouracil + Riboflavin in the cytosol. riboflavin synthase (EC 2.5.1.9), encoded by 656393.3.2458_10.peg. MetaNetX MNXR84099.
- CTP + Riboflavin <=> CDP + FMN + H+ in the cytosol. CTP:riboflavin 5-phosphotransferase, encoded by WP_001318056.1.
- FMN + H2O => phosphate + Riboflavin in the cytosol. Acid Phosphatase (FMN) (EC 3.1.3.2), encoded by WP_000114264.1. MetaNetX MNXR68280.
- ATP + Riboflavin => ADP + FMN + H+ in the cytosol. Riboflavin Kinase (EC 2.7.1.26), encoded by 656393.3.633_19_17.peg. KEGG R00549; MetaNetX MNXR103429.
- ATP + FMN + H+ => FAD + Diphosphate in the cytosol. FMN Adenylyltransferase (EC 2.7.7.2), encoded by 656393.3.633_19_17.peg. Rhea 17240; KEGG R00161; MetaNetX MNXR95501.
- FMN + H+ + NADH => Reduced FMN + NAD+ in the cytosol. FMN reductase (EC 1.5.1.29), encoded by ECOG_RS16915. MetaNetX MNXR69003.
- 2,5-Diamino-6-(ribosylamino)-4-(3H)-pyrimidinone 5-phosphate + H2O + H+ => 5-Amino-6-(5-phosphoribosylamino)uracil + Ammonium in the cytosol. diaminohydroxyphosphoribosylaminopryrimidine deaminase (25drapp) (EC 3.5.4.26), encoded by 656393.3.1063_2_5.peg.
- 5-Amino-6-(5-phosphoribosylamino)uracil + H+ + NADPH => 5-Amino-6-(5-phosphoribitylamino)uracil + NADP+ in the cytosol. 5-amino-6-(5-phosphoribosylamino)uracil reductase (EC 1.1.1.193), encoded by 656393.3.1063_2_5.peg. MetaNetX MNXR745.
- 5-Amino-6-(5-phosphoribitylamino)uracil + H2O => 4-(1-D-Ribitylamino)-5-aminouracil + phosphate in the cytosol. pyrimidine phosphatase (EC 3.1.3.-), encoded by WP_001317892.1. MetaNetX MNXR4352.
- 4 Fe2+ + 4 H+ + O2 => 4 Fe3+ + 2 H2O in the cytosol. Ferroxidase (EC 1.16.3.1), encoded by ECOG_RS17540. MetaNetX MNXR2250.
- GTP + 3 H2O => 2,5-Diamino-6-hydroxy-4-(5-phosphoribosylamino)-pyrimidine + Formate + 2 H+ + Diphosphate in the cytosol. GTP cyclohydrolase II (EC 3.5.4.25), encoded by 656393.3.2044.peg. MetaNetX MNXR2835.
- 2,5-Diamino-6-hydroxy-4-(5-phosphoribosylamino)-pyrimidine + H2O + H+ => 5-Amino-6-(5-phosphoribosylamino)uracil + Ammonium in the cytosol. diaminohydroxyphosphoribosylaminopyrimidine deaminase (EC 3.5.4.26), encoded by (ECOG_RS19810 and ECOG_RS19810) or (WP_001295158.1 or ECOG_RS07240). MetaNetX MNXR82287.
- ATP + GTP => AMP + Guanosine 3-diphosphate 5-triphosphate + H+ in the cytosol. GTP diphosphokinase (EC 2.7.6.5), encoded by ECOG_RS07760 or ECOG_RS03380 or WP_000226815.1. MetaNetX MNXR69192.
- H2O + NMN => phosphate + N-Ribosylnicotinamide in the cytosol. 5-Nucleotidase (dTMP) (EC 3.1.3.35, 3.1.3.5, 3.1.3.89), encoded by (ECOG_RS01595 or ECOG_RS01610 or ECOG_RS01605 or ECOG_RS19485) or ECOG_RS23630. MetaNetX MNXR15016.

Genes: WP_000114264.1, 656393.3.1063_2_5.peg, 656393.3.4097_6.peg, ECOG_RS19810, WP_001295158.1, ECOG_RS07240, ECOG_RS17540, 656393.3.633_19_17.peg, ECOG_RS16915, 656393.3.2044.peg, ECOG_RS07760, ECOG_RS03380, WP_000226815.1, ECOG_RS01595, ECOG_RS01610, ECOG_RS01605, ECOG_RS19485, ECOG_RS23630, WP_001317892.1, WP_001318056.1, 656393.3.1064_8.peg, 656393.3.2458_10.peg

Subsystem: Vitamin B2 metabolism